Desulfovibrio_8 (cgj-tang/MAMBO_MCMC_run): D-Glutamine and D-glutamate metabolism
Organism: an organism or community that the file does not name
3 reactions and 3 genes.
The model file names no subsystems; reactions are grouped by the subsystem or pathway that their identifiers have in BiGG, VMH, KEGG or MetaCyc, so a group may be only a fragment of its pathway.

reaction | equation | compartment | EC | gene rule | PMID
rxn00193_c0: L-Glutamate racemase | L-Glutamate ⇌ D-Glutamate | cytosol_0 | 5.1.1.3 | kb|g.3574.peg.2600 | -
rxn02008_c0: UDP-N-acetylmuramoyl-L-alanine:D-glutamate ligase(ADP-forming) | ATP + D-Glutamate + UDP-N-acetylmuramoyl-L-alanine → ADP + Phosphate + H+ + UDP-N-acetylmuramoyl-L-alanyl-D-glutamate | cytosol_0 | 6.3.2.9 | kb|g.3574.peg.722 | -
rxn02286_c0: UDP-N-acetylmuramate:L-alanine ligase (ADP-forming) | ATP + L-Alanine + UDP-MurNAc → ADP + Phosphate + H+ + UDP-N-acetylmuramoyl-L-alanine | cytosol_0 | 6.3.2.8 | kb|g.3574.peg.485 | -